Cardiolipin Biosynthesis CL(i-13:0/a-21:0/i-18:0/i-24:0) (SMP0056467, PW057385)

Organism: Homo sapiens
Category: Disease

Description
Cardiolipin (CL) is an important component of the inner mitochondrial membrane where it constitutes about 20% of the total lipid composition. It is essential for the optimal function of numerous enzymes that are involved in mitochondrial energy metabolism. (Wikipedia) Cardiolipin biosynthesis occurs mainly in the mitochondria, but there also exists an alternative synthesis route for CDP-diacylglycerol that takes place in the endoplasmic reticulum. This second route may supplement this pathway. All membrane-localized enzymes are coloured dark green in the image. First, dihydroxyacetone phosphate (or glycerone phosphate) from glycolysis is used by the cytosolic enzyme glycerol-3-phosphate dehydrogenase [NAD(+)] to synthesize sn-glycerol 3-phosphate. Second, the mitochondrial outer membrane enzyme glycerol-3-phosphate acyltransferase esterifies an acyl-group to the sn-1 position of sn-glycerol 3-phosphate to form 1-acyl-sn-glycerol 3-phosphate (lysophosphatidic acid or LPA). Third, the enzyme 1-acyl-sn-glycerol-3-phosphate acyltransferase converts LPA into phosphatidic acid (PA or 1,2-diacyl-sn-glycerol 3-phosphate) by esterifying an acyl-group to the sn-2 position of the glycerol backbone. PA is then transferred to the inner mitochondrial membrane to continue cardiolipin synthesis. Fourth, magnesium-dependent phosphatidate cytidylyltransferase catalyzes the conversion of PA into CDP-diacylglycerol. Fifth, CDP-diacylglycerol--glycerol-3-phosphate 3-phosphatidyltransferase synthesizes phosphatidylglycerophosphate (PGP). Sixth, phosphatidylglycerophosphatase and protein-tyrosine phosphatase dephosphorylates PGP to form phosphatidylglycerol (PG). Last, cardiolipin synthase catalyzes the synthesis of cardiolipin by transferring a phosphatidyl group from a second CDP-diacylglycerol to PG. It requires a divalent metal cation cofactor. Newly synthesized cardiolipins undergo remodeling, a process carried out by the enzyme tafazzin. A mutated tafazzin gene disrupts this post-synthetic remodeling and causes Barth syndrome (BTHS), an X-linked human disease (PMID: 16973164). BTHS patients seem to lack acyl specificity and consequently, many potential cardiolipin species can exist (PMID: 16226238).

Steps
1. NADH + Dihydroxyacetone phosphate + Hydrogen Ion => NAD + Glycerol 3-phosphate; catalyst: Glycerol-3-phosphate dehydrogenase [NAD(+)], cytoplasmic (GPD1)
2. Isotridecanoyl-CoA + Glycerol 3-phosphate => Coenzyme A + LPA(i-13:0/0:0); catalyst: Glycerol-3-phosphate acyltransferase 1, mitochondrial (GPAM)
3. LPA(i-13:0/0:0) + Anteisoheneicosanoyl-CoA => Coenzyme A + PA(i-13:0/a-21:0); catalyst: 1-acyl-sn-glycerol-3-phosphate acyltransferase epsilon (AGPAT5)
4. Cytidine triphosphate + PA(i-13:0/a-21:0) => Pyrophosphate + CDP-DG(i-13:0/a-21:0); catalyst: Phosphatidate cytidylyltransferase 2 (CDS2); EC 2.7.7.41
5. CDP-DG(i-13:0/a-21:0) + Glycerol 3-phosphate => Cytidine monophosphate + PGP(i-13:0/a-21:0); catalyst: CDP-diacylglycerol--glycerol-3-phosphate 3-phosphatidyltransferase, mitochondrial (PGS1); EC 2.7.8.5
6. PGP(i-13:0/a-21:0) + Water => PG(i-13:0/a-21:0) + Phosphate; catalyst: Phosphatidylglycerophosphatase and protein-tyrosine phosphatase 1 (PTPMT1)
7. CDP-DG(i-18:0/i-24:0) + PG(i-13:0/a-21:0) => Cytidine monophosphate + CL(i-13:0/a-21:0/i-18:0/i-24:0); catalyst: Cardiolipin synthase (CRLS1)

Linked pathways
Glycolysis via Dihydroxyacetone phosphate

Proteins
Phosphatidate cytidylyltransferase 2 (CDS2, O95674); Cardiolipin synthase (CRLS1, Q9UJA2); CDP-diacylglycerol--glycerol-3-phosphate 3-phosphatidyltransferase, mitochondrial (PGS1, Q32NB8); Glycerol-3-phosphate acyltransferase 1, mitochondrial (GPAM, Q9HCL2); Glycerol-3-phosphate dehydrogenase [NAD(+)], cytoplasmic (GPD1, P21695); Phosphatidylglycerophosphatase and protein-tyrosine phosphatase 1 (PTPMT1, Q8WUK0); 1-acyl-sn-glycerol-3-phosphate acyltransferase epsilon (AGPAT5, Q9NUQ2)

Metabolites
Anteisoheneicosanoyl-CoA; CDP-DG(i-13:0/a-21:0); CDP-DG(i-18:0/i-24:0); CL(i-13:0/a-21:0/i-18:0/i-24:0); Coenzyme A; Cytidine monophosphate; Cytidine triphosphate; Dihydroxyacetone phosphate; Glycerol 3-phosphate; Hydrogen Ion; Isotridecanoyl-CoA; LPA(i-13:0/0:0); NAD; NADH; PA(i-13:0/a-21:0); PG(i-13:0/a-21:0); PGP(i-13:0/a-21:0); Phosphate; Pyrophosphate; Water

References
PMID 16678169, PMID 21173190, PMID 22409430, PMID 18238778, PMID 16460752, PMID 24549054, PMID 7772607, PMID 14702039, PMID 17974005